Cardiolipin Biosynthesis CL(15:0/a-17:0/18:0/18:2(9Z,11Z)) (SMP0300642)

Organism: Mus musculus
Category: Metabolite Pathway / Metabolic

Summary
Cardiolipin (CL) is an important component of the inner mitochondrial membrane where it constitutes about 20% of the total lipid composition. It is essential for the optimal function of numerous enzymes that are involved in mitochondrial energy metabolism (Wikipedia). Cardiolipin biosynthesis occurs mainly in the mitochondria, but there also exists an alternative synthesis route for CDP-diacylglycerol that takes place in the endoplasmic reticulum. This second route may supplement this pathway. All membrane-localized enzymes are coloured dark green in the image. First, dihydroxyacetone phosphate (or glycerone phosphate) from glycolysis is used by the cytosolic enzyme glycerol-3-phosphate dehydrogenase [NAD(+)] to synthesize sn-glycerol 3-phosphate. Second, the mitochondrial outer membrane enzyme glycerol-3-phosphate acyltransferase esterifies an acyl-group to the sn-1 position of sn-glycerol 3-phosphate to form 1-acyl-sn-glycerol 3-phosphate (lysophosphatidic acid or LPA). Third, the enzyme 1-acyl-sn-glycerol-3-phosphate acyltransferase converts LPA into phosphatidic acid (PA or 1,2-diacyl-sn-glycerol 3-phosphate) by esterifying an acyl-group to the sn-2 position of the glycerol backbone. PA is then transferred to the inner mitochondrial membrane to continue cardiolipin synthesis. Fourth, magnesium-dependent phosphatidate cytidylyltransferase catalyzes the conversion of PA into CDP-diacylglycerol. Fifth, CDP-diacylglycerol--glycerol-3-phosphate 3-phosphatidyltransferase synthesizes phosphatidylglycerophosphate (PGP). Sixth, phosphatidylglycerophosphatase and protein-tyrosine phosphatase dephosphorylates PGP to form phosphatidylglycerol (PG). Last, cardiolipin synthase catalyzes the synthesis of cardiolipin by transferring a phosphatidyl group from a second CDP-diacylglycerol to PG. It requires a divalent metal cation cofactor.

References
PMID 3027100, PMID 3755721, PMID 3015943, PMID 1721057, PMID 16682971, PMID 16141072